Phenylalanine, tyrosine and tryptophan biosynthesis in Streptococcus pyogenes M1 476
Subsystem of 1207470.4 (emmamglass/PATHGENN), a genome-scale metabolic model of Streptococcus pyogenes M1 476. It holds 14 reactions and 20 genes.
The model file names no subsystems; reactions are grouped by the subsystem or pathway that their identifiers have in BiGG, VMH, KEGG or MetaCyc, so a group may be only a fragment of its pathway.
The model names genes by KEGG entries, such as amim:MIM_c06300. These are probably homologs, not this organism's own genes.

1. L-Arogenate hydro-lyase (decarboxylating), EC 4.2.1.51, 4.2.1.91
   Pretyrosine + H+ -> L-Phenylalanine + H2O + CO2  (cytosol)
   Genes: amim:MIM_c06300 or pge:LG71_10090 or vow:A9237_17550 or ipo:Ilyop_1568 or mpri:MP3633_1170

2. Shikimate 5-Dehydrogenase, EC 1.1.1.25, 1.1.1.282
   Shikimate + NADP <-> NADPH + H+ + 3-Dehydroshikimate  (cytosol)
   Genes: spy:SPy_1584 or spz:M5005_Spy0441

3. 3-DEHYDROQUINATE-DEHYDRATASE-RXN, EC 4.2.1.10
   5-Dehydroquinate <-> 3-Dehydroshikimate + H2O  (cytosol)
   Genes: spy:SPy_0809

4. Dahpsyn-Rxn.N, EC 2.5.1.54, 4.1.2.15
   H2O + Phosphoenolpyruvate + D-Erythrose4-phosphate -> DAHP + Phosphate  (cytosol)
   Genes: spy:SPy_1576

5. 3-Dehydroquinate-Synthase-Rxn.D, EC 4.2.3.4
   DAHP -> Phosphate + 5-Dehydroquinate  (cytosol)
   Genes: spy:SPy_1577

6. ATP:shikimate 3-phosphotransferase, EC 2.7.1.71
   ATP + Shikimate <-> 3-phosphoshikimate + ADP + H+  (cytosol)
   Genes: spg:SpyM3_1026 or spy:SPy_1351

7. 3-Phosphoshikimate 1-Carboxyvinyltransferase, EC 2.5.1.19
   Phosphoenolpyruvate + 3-phosphoshikimate -> 5-O--1-Carboxyvinyl-3-phosphoshikimate + Phosphate  (cytosol)
   Genes: spya:A20_1135c

8. Chorismate Synthase, EC 4.2.3.5
   5-O--1-Carboxyvinyl-3-phosphoshikimate -> Phosphate + Chorismate  (cytosol)
   Genes: spy:SPy_0810

9. Chorismate Mutase, EC 5.4.99.5
   Chorismate -> Prephenate  (cytosol)
   Genes: spy:SPy_0722

10. Prephenate Dehydratase, EC 4.2.1.51, 4.2.1.91
   Prephenate + H+ -> Phenylpyruvate + H2O + CO2  (cytosol)
   Genes: amim:MIM_c06300 or pge:LG71_10090 or vow:A9237_17550 or ipo:Ilyop_1568 or mpri:MP3633_1170

11. L-arogenate:2-oxoglutarate aminotransferase, EC 2.6.1.57, 2.6.1.78
   Oxaloacetate + Pretyrosine <-> L-Aspartate + Prephenate  (cytosol)
   Genes: mdv:C5Q96_00430

12. ANS, EC 4.1.3.27
   L-Glutamine + Chorismate -> Pyruvate + L-Glutamate + H+ + Anthranilate  (cytosol)
   Genes: bxe:Bxe_A0954 or sen:SACE_5354 or spy:SPy_1991

13. ANPRT, EC 2.4.2.18
   Anthranilate + PRPP -> N-5-phosphoribosyl-anthranilate + PPi + H+  (cytosol)
   Genes: daa:AKL17_1428

14. Chorismate Pyruvate-Lyase (Amino-Accepting; Anthranilate-Forming), EC 4.1.3.27
   NH3 + Chorismate -> H2O + Pyruvate + H+ + Anthranilate  (cytosol)
   Genes: bxe:Bxe_A0954 or sen:SACE_5354 or spy:SPy_1991